Model Exported from COBRA Toolbox (emilpaulitz/PCM): cytokinin biosynthesis
Organism: an organism or community that the file does not name
6 reactions and 1 gene.

- Adenosine 5-monophosphate + 2 H+, proton + Dimethylallyl_diphosphate → Diphosphate, Pyrophosphate + N6-Prenyladenosine 5'-phosphate in the chloroplast. 2-isopentenyl-diphosphate:AMP delta2-isopentenyltransferase (EC 2.5.1.27), no gene assigned.
- O2, oxygen + H+, proton + [Reduced NADPH---hemoprotein reductase] + N6-Prenyladenosine 5'-phosphate ⇌ H2O, water + [Oxidized NADPH---hemoprotein reductase] + trans-Zeatin riboside monophosphate in the chloroplast. isopentenyladenosine-5'-monophosphate,NADPH---hemoprotein reductase:oxygen oxidoreductase (trans-zeatin-riboside-monophosphate-forming) (EC 1.14.13.-), no gene assigned.
- H2O, water + trans-Zeatin riboside monophosphate ⇌ Orthophosphate + 2 H+, proton + trans-Zeatin riboside in the chloroplast. trans-Zeatin riboside monophosphate dephosphorylation, no gene assigned.
- Adenosine 5-diphosphate + 3 H+, proton + Dimethylallyl_diphosphate → Diphosphate, Pyrophosphate + N6-Prenyladenosine 5'-diphosphate in the chloroplast. dimethylallyl-diphosphate:ADP dimethylallyltransferase (EC 2.5.1.112), encoded by ATIshikawa_1G33140.
- Adenosine 5-triphosphate + 4 H+, proton + Dimethylallyl_diphosphate → Diphosphate, Pyrophosphate + N6-Prenyladenosine 5'-triphosphate in the chloroplast. dimethylallyl-diphosphate:ATP dimethylallyltransferase (EC 2.5.1.112), encoded by ATIshikawa_1G33140.
- trans-Zeatin riboside [chloroplast] → trans-Zeatin riboside [cytosol]. trans-zeatin riboside transporter, precursor for zeatin/cytokininin production, no gene assigned.